Model Exported from COBRA Toolbox (emilpaulitz/PCM): Carotenoid metabolism
Organism: an organism or community that the file does not name
71 reactions and 12 genes.

1. carotenoid beta-end group lyase (decyclizing) (R05341), EC 5.5.1.19
   Lycopene + 0.447453 prot_standard -> gamma-carotene  (chloroplast)

2. carotenoid beta-end group lyase (decyclizing) (R03824), EC 5.5.1.19
   gamma-carotene + 0.447453 prot_standard -> beta-Carotene  (chloroplast)

3. beta-carotene,reduced ferredoxin [iron-sulfur] cluster:oxygen 3-oxidoreductase (R07558_EXP_1), EC 1.14.15.24
   O2, oxygen + 2 H+, proton + 2 Reduced ferredoxin + beta-Carotene + 24.5069 prot_G01197 -> H2O, water + 2 Oxidized ferredoxin + beta-Cryptoxanthin  (chloroplast)
   Genes: ATZin9_4G33110

4. (reversible) (R06961_REV)
   2 H2O, water + 2 delta-Carotene + 0.447453 prot_standard -> O2, oxygen + 2 alpha-Zeacarotene  (chloroplast)
   Note: GPR unknown but connects the carotenoid metabolism

5. zeaxanthin,NADH:oxygen oxidoreductase (R06946), EC 1.14.15.21
   O2, oxygen + 2 H+, proton + 2 Reduced ferredoxin + Zeaxanthin + 1.87429 prot_G01227 -> H2O, water + 2 Oxidized ferredoxin + Antheraxanthin  (chloroplast)
   Genes: ATZin9_5G65200

6. alpha-carotene,reduced ferredoxin [iron-sulfur] cluster:oxygen 3-oxidoreductase (reversible) (R07530_REV_EXP_1), EC 1.14.15.24
   H2O, water + 2 Oxidized ferredoxin + Zeinoxanthin + 19.7299 prot_G01197 -> O2, oxygen + 2 H+, proton + 2 Reduced ferredoxin + alpha-Carotene  (chloroplast)
   Genes: ATZin9_4G33110

7. zeaxanthin,NADH:oxygen oxidoreductase (R06947), EC 1.14.15.21
   O2, oxygen + 2 H+, proton + 2 Reduced ferredoxin + Antheraxanthin + 1.59358 prot_G01227 -> H2O, water + 2 Oxidized ferredoxin + Violaxanthin  (chloroplast)
   Genes: ATZin9_5G65200

8. alpha-carotene,reduced ferredoxin [iron-sulfur] cluster:oxygen 3-oxidoreductase (reversible) (R07530_REV_EXP_2), EC 1.14.15.24
   H2O, water + 2 Oxidized ferredoxin + Zeinoxanthin + 0.53664 prot_G01432 -> O2, oxygen + 2 H+, proton + 2 Reduced ferredoxin + alpha-Carotene  (chloroplast)
   Genes: ATZin9_5G51060

9. rxn04770 (R06961)
   O2, oxygen + 2 alpha-Zeacarotene + 0.447453 prot_standard -> 2 H2O, water + 2 delta-Carotene  (chloroplast)
   Note: GPR unknown but connects the carotenoid metabolism

10. zeinoxanthin,[reduced NADPH---hemoprotein reductase]:oxygen oxidoreductase (3-hydroxylating) (reversible) (R07531_REV), EC 1.14.14.158
   H2O, water + [Oxidized NADPH---hemoprotein reductase] + Lutein + 8.69093 prot_G00759 -> O2, oxygen + H+, proton + [Reduced NADPH---hemoprotein reductase] + Zeinoxanthin  (chloroplast)
   Genes: ATZin9_3G48440

11. alpha-carotene,reduced ferredoxin [iron-sulfur] cluster:oxygen 3-oxidoreductase (R07530_EXP_1), EC 1.14.15.24
   O2, oxygen + 2 H+, proton + 2 Reduced ferredoxin + alpha-Carotene + 21.3276 prot_G01197 -> H2O, water + 2 Oxidized ferredoxin + Zeinoxanthin  (chloroplast)
   Genes: ATZin9_4G33110

12. echinenone,reduced ferredoxin [iron-sulfur] cluster:oxygen 3-oxidoreductase (reversible) (R07561_REV_EXP_1), EC 1.14.15.24
   H2O, water + 2 Oxidized ferredoxin + 3'-Hydroxyechinenone + 22.1477 prot_G01197 -> O2, oxygen + 2 H+, proton + 2 Reduced ferredoxin + Echinenone  (chloroplast)
   Genes: ATZin9_4G33110

13. alpha-carotene,reduced ferredoxin [iron-sulfur] cluster:oxygen 3-oxidoreductase (R07530_EXP_2), EC 1.14.15.24
   O2, oxygen + 2 H+, proton + 2 Reduced ferredoxin + alpha-Carotene + 0.559052 prot_G01432 -> H2O, water + 2 Oxidized ferredoxin + Zeinoxanthin  (chloroplast)
   Genes: ATZin9_5G51060

14. echinenone,reduced ferredoxin [iron-sulfur] cluster:oxygen 3-oxidoreductase (reversible) (R07561_REV_EXP_2), EC 1.14.15.24
   H2O, water + 2 Oxidized ferredoxin + 3'-Hydroxyechinenone + 0.575142 prot_G01432 -> O2, oxygen + 2 H+, proton + 2 Reduced ferredoxin + Echinenone  (chloroplast)
   Genes: ATZin9_5G51060

15. zeinoxanthin,[reduced NADPH---hemoprotein reductase]:oxygen oxidoreductase (3-hydroxylating) (R07531), EC 1.14.14.158
   O2, oxygen + H+, proton + [Reduced NADPH---hemoprotein reductase] + Zeinoxanthin + 17.8063 prot_G00759 -> H2O, water + [Oxidized NADPH---hemoprotein reductase] + Lutein  (chloroplast)
   Genes: ATZin9_3G48440

16. echinenone,reduced ferredoxin [iron-sulfur] cluster:oxygen 3-oxidoreductase (reversible) (R07562_REV_EXP_1), EC 1.14.15.24
   H2O, water + 2 Oxidized ferredoxin + 3-Hydroxyechinenone + 22.0016 prot_G01197 -> O2, oxygen + 2 H+, proton + 2 Reduced ferredoxin + Echinenone  (chloroplast)
   Genes: ATZin9_4G33110

17. beta-carotene,reduced ferredoxin [iron-sulfur] cluster:oxygen 3-oxidoreductase (R07558_EXP_2), EC 1.14.15.24
   O2, oxygen + 2 H+, proton + 2 Reduced ferredoxin + beta-Carotene + 0.981764 prot_G01432 -> H2O, water + 2 Oxidized ferredoxin + beta-Cryptoxanthin  (chloroplast)
   Genes: ATZin9_5G51060

18. echinenone,reduced ferredoxin [iron-sulfur] cluster:oxygen 3-oxidoreductase (reversible) (R07562_REV_EXP_2), EC 1.14.15.24
   H2O, water + 2 Oxidized ferredoxin + 3-Hydroxyechinenone + 0.612239 prot_G01432 -> O2, oxygen + 2 H+, proton + 2 Reduced ferredoxin + Echinenone  (chloroplast)
   Genes: ATZin9_5G51060

19. beta-cryptoxanthin,reduced ferredoxin [iron-sulfur] cluster:oxygen 3-oxidoreductase (R07559_EXP_1), EC 1.14.15.24
   O2, oxygen + 2 H+, proton + 2 Reduced ferredoxin + beta-Cryptoxanthin + 21.7211 prot_G01197 -> H2O, water + 2 Oxidized ferredoxin + Zeaxanthin  (chloroplast)
   Genes: ATZin9_4G33110

20. 3'-hydroxyechinenone,reduced ferredoxin [iron-sulfur] cluster:oxygen 3-oxidoreductase (reversible) (R07569_REV_EXP_1), EC 1.14.15.24
   H2O, water + 2 Oxidized ferredoxin + Adonixanthin + 20.1469 prot_G01197 -> O2, oxygen + 2 H+, proton + 2 Reduced ferredoxin + 3'-Hydroxyechinenone  (chloroplast)
   Genes: ATZin9_4G33110

21. beta-cryptoxanthin,reduced ferredoxin [iron-sulfur] cluster:oxygen 3-oxidoreductase (R07559_EXP_2), EC 1.14.15.24
   O2, oxygen + 2 H+, proton + 2 Reduced ferredoxin + beta-Cryptoxanthin + 0.634635 prot_G01432 -> H2O, water + 2 Oxidized ferredoxin + Zeaxanthin  (chloroplast)
   Genes: ATZin9_5G51060

22. 3'-hydroxyechinenone,reduced ferredoxin [iron-sulfur] cluster:oxygen 3-oxidoreductase (reversible) (R07569_REV_EXP_2), EC 1.14.15.24
   H2O, water + 2 Oxidized ferredoxin + Adonixanthin + 0.587148 prot_G01432 -> O2, oxygen + 2 H+, proton + 2 Reduced ferredoxin + 3'-Hydroxyechinenone  (chloroplast)
   Genes: ATZin9_5G51060

23. echinenone,reduced ferredoxin [iron-sulfur] cluster:oxygen 3-oxidoreductase (R07561_EXP_1), EC 1.14.15.24
   O2, oxygen + 2 H+, proton + 2 Reduced ferredoxin + Echinenone + 24.3652 prot_G01197 -> H2O, water + 2 Oxidized ferredoxin + 3'-Hydroxyechinenone  (chloroplast)
   Genes: ATZin9_4G33110

24. 3-hydroxyechinenone,reduced ferredoxin [iron-sulfur] cluster:oxygen 3-oxidoreductase (reversible) (R07570_REV_EXP_1), EC 1.14.15.24
   H2O, water + 2 Oxidized ferredoxin + Adonixanthin + 20.1469 prot_G01197 -> O2, oxygen + 2 H+, proton + 2 Reduced ferredoxin + 3-Hydroxyechinenone  (chloroplast)
   Genes: ATZin9_4G33110

25. echinenone,reduced ferredoxin [iron-sulfur] cluster:oxygen 3-oxidoreductase (R07561_EXP_2), EC 1.14.15.24
   O2, oxygen + 2 H+, proton + 2 Reduced ferredoxin + Echinenone + 0.599858 prot_G01432 -> H2O, water + 2 Oxidized ferredoxin + 3'-Hydroxyechinenone  (chloroplast)
   Genes: ATZin9_5G51060

26. 3-hydroxyechinenone,reduced ferredoxin [iron-sulfur] cluster:oxygen 3-oxidoreductase (reversible) (R07570_REV_EXP_2), EC 1.14.15.24
   H2O, water + 2 Oxidized ferredoxin + Adonixanthin + 0.587148 prot_G01432 -> O2, oxygen + 2 H+, proton + 2 Reduced ferredoxin + 3-Hydroxyechinenone  (chloroplast)
   Genes: ATZin9_5G51060

27. echinenone,reduced ferredoxin [iron-sulfur] cluster:oxygen 3-oxidoreductase (R07562_EXP_1), EC 1.14.15.24
   O2, oxygen + 2 H+, proton + 2 Reduced ferredoxin + Echinenone + 24.3652 prot_G01197 -> H2O, water + 2 Oxidized ferredoxin + 3-Hydroxyechinenone  (chloroplast)
   Genes: ATZin9_4G33110

28. alpha-carotene,[reduced NADPH---hemoprotein reductase]:oxygen oxidoreductase (3-hydroxylating) (reversible) (R07850_REV), EC 1.14.14.158
   H2O, water + [Oxidized NADPH---hemoprotein reductase] + alpha-Cryptoxanthin + 6.05567 prot_G00759 -> O2, oxygen + H+, proton + [Reduced NADPH---hemoprotein reductase] + alpha-Carotene  (chloroplast)
   Genes: ATZin9_3G48440

29. echinenone,reduced ferredoxin [iron-sulfur] cluster:oxygen 3-oxidoreductase (R07562_EXP_2), EC 1.14.15.24
   O2, oxygen + 2 H+, proton + 2 Reduced ferredoxin + Echinenone + 0.599858 prot_G01432 -> H2O, water + 2 Oxidized ferredoxin + 3-Hydroxyechinenone  (chloroplast)
   Genes: ATZin9_5G51060

30. alpha-cryptoxanthin,reduced ferredoxin [iron-sulfur] cluster:oxygen 3-oxidoreductase (reversible) (R07851_REV_EXP_1), EC 1.14.15.24
   H2O, water + 2 Oxidized ferredoxin + Lutein + 20.1571 prot_G01197 -> O2, oxygen + 2 H+, proton + 2 Reduced ferredoxin + alpha-Cryptoxanthin  (chloroplast)
   Genes: ATZin9_4G33110

31. 3'-hydroxyechinenone,reduced ferredoxin [iron-sulfur] cluster:oxygen 3-oxidoreductase (R07569_EXP_1), EC 1.14.15.24
   O2, oxygen + 2 H+, proton + 2 Reduced ferredoxin + 3'-Hydroxyechinenone + 22.1477 prot_G01197 -> H2O, water + 2 Oxidized ferredoxin + Adonixanthin  (chloroplast)
   Genes: ATZin9_4G33110

32. alpha-cryptoxanthin,reduced ferredoxin [iron-sulfur] cluster:oxygen 3-oxidoreductase (reversible) (R07851_REV_EXP_2), EC 1.14.15.24
   H2O, water + 2 Oxidized ferredoxin + Lutein + 0.509535 prot_G01432 -> O2, oxygen + 2 H+, proton + 2 Reduced ferredoxin + alpha-Cryptoxanthin  (chloroplast)
   Genes: ATZin9_5G51060

33. 3'-hydroxyechinenone,reduced ferredoxin [iron-sulfur] cluster:oxygen 3-oxidoreductase (R07569_EXP_2), EC 1.14.15.24
   O2, oxygen + 2 H+, proton + 2 Reduced ferredoxin + 3'-Hydroxyechinenone + 0.575142 prot_G01432 -> H2O, water + 2 Oxidized ferredoxin + Adonixanthin  (chloroplast)
   Genes: ATZin9_5G51060

34. 3-hydroxyechinenone,reduced ferredoxin [iron-sulfur] cluster:oxygen 3-oxidoreductase (R07570_EXP_1), EC 1.14.15.24
   O2, oxygen + 2 H+, proton + 2 Reduced ferredoxin + 3-Hydroxyechinenone + 22.0016 prot_G01197 -> H2O, water + 2 Oxidized ferredoxin + Adonixanthin  (chloroplast)
   Genes: ATZin9_4G33110

35. 3-hydroxyechinenone,reduced ferredoxin [iron-sulfur] cluster:oxygen 3-oxidoreductase (R07570_EXP_2), EC 1.14.15.24
   O2, oxygen + 2 H+, proton + 2 Reduced ferredoxin + 3-Hydroxyechinenone + 0.612239 prot_G01432 -> H2O, water + 2 Oxidized ferredoxin + Adonixanthin  (chloroplast)
   Genes: ATZin9_5G51060

36. alpha-carotene,[reduced NADPH---hemoprotein reductase]:oxygen oxidoreductase (3-hydroxylating) (R07850), EC 1.14.14.158
   O2, oxygen + H+, proton + [Reduced NADPH---hemoprotein reductase] + alpha-Carotene + 42.3588 prot_G00759 -> H2O, water + [Oxidized NADPH---hemoprotein reductase] + alpha-Cryptoxanthin  (chloroplast)
   Genes: ATZin9_3G48440

37. cytochrome P-450 reductase (R08551), EC 1.6.2.4
   NADPH + [Oxidized NADPH---hemoprotein reductase] + 0.447453 prot_standard -> NADP+ + [Reduced NADPH---hemoprotein reductase]  (chloroplast)
   Note: Probably in the ER; noother way to reduce this compound was found

38. cytochrome P-450 reductase (reversible) (R08551_REV), EC 1.6.2.4
   NADP+ + [Reduced NADPH---hemoprotein reductase] + 0.447453 prot_standard -> NADPH + [Oxidized NADPH---hemoprotein reductase]  (chloroplast)
   Note: Probably in the ER; noother way to reduce this compound was found

39. alpha-cryptoxanthin,reduced ferredoxin [iron-sulfur] cluster:oxygen 3-oxidoreductase (R07851_EXP_1), EC 1.14.15.24
   O2, oxygen + 2 H+, proton + 2 Reduced ferredoxin + alpha-Cryptoxanthin + 0.121309 prot_G01197 -> H2O, water + 2 Oxidized ferredoxin + Lutein  (chloroplast)
   Genes: ATZin9_4G33110

40. alpha-cryptoxanthin,reduced ferredoxin [iron-sulfur] cluster:oxygen 3-oxidoreductase (R07851_EXP_2), EC 1.14.15.24
   O2, oxygen + 2 H+, proton + 2 Reduced ferredoxin + alpha-Cryptoxanthin + 0.119238 prot_G01432 -> H2O, water + 2 Oxidized ferredoxin + Lutein  (chloroplast)
   Genes: ATZin9_5G51060

41. beta-carotene,reduced ferredoxin [iron-sulfur] cluster:oxygen 3-oxidoreductase (R09747_EXP_1), EC 1.14.15.24
   2 O2, oxygen + 4 H+, proton + 4 Reduced ferredoxin + beta-Carotene + 24.5069 prot_G01197 -> 2 H2O, water + 4 Oxidized ferredoxin + Zeaxanthin  (chloroplast)
   Genes: ATZin9_4G33110

42. zeaxanthin,NADH:oxygen oxidoreductase (R10070), EC 1.14.15.21
   2 O2, oxygen + 4 H+, proton + 4 Reduced ferredoxin + Zeaxanthin + 1.87429 prot_G01227 -> 2 H2O, water + 4 Oxidized ferredoxin + Violaxanthin  (chloroplast)
   Genes: ATZin9_5G65200

43. violaxanthin:ascorbate oxidoreductase (R07178), EC 1.23.5.1
   Ascorbate + Violaxanthin + 0.0132402 prot_G00102 -> H2O, water + Dehydroascorbate + Antheraxanthin  (chloroplast)
   Genes: ATZin9_1G17390

44. antheraxanthin:ascorbate oxidoreductase (R07179), EC 1.23.5.1
   Ascorbate + Antheraxanthin + 0.0132402 prot_G00102 -> H2O, water + Dehydroascorbate + Zeaxanthin  (chloroplast)
   Genes: ATZin9_1G17390

45. beta-carotene,reduced ferredoxin [iron-sulfur] cluster:oxygen 3-oxidoreductase (R09747_EXP_2), EC 1.14.15.24
   2 O2, oxygen + 4 H+, proton + 4 Reduced ferredoxin + beta-Carotene + 0.981764 prot_G01432 -> 2 H2O, water + 4 Oxidized ferredoxin + Zeaxanthin  (chloroplast)
   Genes: ATZin9_5G51060

46. carotenoid beta-end group lyase (decyclizing); 5.5.1.19 (R06962)
   delta-Carotene + 0.447453 prot_standard -> alpha-Carotene  (chloroplast)

47. carotenoid psi-end group lyase (decyclizing); 5.5.1.18 (R07840)
   delta-Carotene + 1.45721 prot_Q38932 -> epsilon-Carotene  (chloroplast)
   Genes: At5g57030

48. carotenoid psi-end group lyase (decyclizing); 5.5.1.18 (reversible) (R07840_REV)
   epsilon-Carotene + 2.03112 prot_Q38932 -> delta-Carotene  (chloroplast)
   Genes: At5g57030

49. carotenoid psi-end group lyase (decyclizing); 5.5.1.18 (reversible) (R06960_REV)
   alpha-Zeacarotene + 1.67564 prot_Q38932 -> all-trans-Neurosporene  (chloroplast)
   Genes: At5g57030

50. carotenoid beta-end group lyase (decyclizing); 5.5.1.19 (R04801)
   all-trans-Neurosporene + 61.163 prot_Q38933 -> beta-Zeacarotene  (chloroplast)
   Genes: At3g10230

51. carotenoid beta-end group lyase (decyclizing); 5.5.1.19 (reversible) (R04801_REV)
   beta-Zeacarotene + 61.163 prot_Q38933 -> all-trans-Neurosporene  (chloroplast)
   Genes: At3g10230

52. carotenoid psi-end group lyase (decyclizing); 5.5.1.18 (R06960)
   all-trans-Neurosporene + 1.15084 prot_Q38932 -> alpha-Zeacarotene  (chloroplast)
   Genes: At5g57030

53. carotenoid beta-end group lyase (decyclizing); 5.5.1.19 (R07856)
   beta-Zeacarotene + 61.163 prot_Q38933 -> 7,8-Dihydro-beta-carotene  (chloroplast)
   Genes: At3g10230

54. carotenoid beta-end group lyase (decyclizing); 5.5.1.19 (reversible) (R07856_REV)
   7,8-Dihydro-beta-carotene + 61.163 prot_Q38933 -> beta-Zeacarotene  (chloroplast)
   Genes: At3g10230

55. carotenoid psi-end group lyase (decyclizing); 5.5.1.18 (R06963)
   Lycopene + 1.1748 prot_G01244 -> delta-Carotene  (chloroplast)
   Genes: ATZin9_5G55340

56. geranylgeranyl-diphosphate:geranylgeranyl-diphosphate geranylgeranyltransferase (prephytoene-diphosphate-forming); 2.5.2.32 (R02065), EC 2.5.1.32, 2.5.1.148
   2 Geranylgeranyl_diphosphate + 208.583 prot_G01237 -> Diphosphate, Pyrophosphate + Prephytoene diphosphate  (chloroplast)
   Genes: ATZin9_5G24880

57. geranylgeranyl-diphosphate:geranylgeranyl-diphosphate geranylgeranyltransferase (prephytoene-diphosphate-forming); 2.5.2.32 (reversible) (R02065_REV), EC 2.5.1.32, 2.5.1.148
   Diphosphate, Pyrophosphate + Prephytoene diphosphate + 208.583 prot_G01237 -> 2 Geranylgeranyl_diphosphate  (chloroplast)
   Genes: ATZin9_5G24880

58. prephytoene diphosphate:geranylgeranyl-diphosphate geranylgeranyltransferase; 2.5.2.32 (reversible) (R04218_REV), EC 2.5.1.32
   Diphosphate, Pyrophosphate + 15-cis-Phytoene + 248.688 prot_P37271 -> Prephytoene diphosphate  (chloroplast)
   Genes: At5g17230

59. prephytoene diphosphate:geranylgeranyl-diphosphate geranylgeranyltransferase; 2.5.2.32 (R04218), EC 2.5.1.32
   Prephytoene diphosphate + 248.688 prot_P37271 -> Diphosphate, Pyrophosphate + 15-cis-Phytoene  (chloroplast)
   Genes: At5g17230

60. 15-cis-phytoene:plastoquinone oxidoreductase (R09652), EC 1.3.5.5
   15-cis-Phytoene + 2 Plastoquinone-9 + 0.330582 prot_G01123 -> 2 Plastoquinol-9 + 9,15,9'-tricis-zeta-Carotene  (chloroplast)
   Genes: ATZin9_4G21840

61. 9,15,9'-tricis-zeta-carotene cis-trans-isomerase (R09655), EC 5.2.1.12
   9,15,9'-tricis-zeta-Carotene + 1.42176 prot_Q9SAC0 -> 9,9'-dicis-zeta-Carotene  (chloroplast)
   Genes: At1g10830

62. 9,15,9'-tricis-zeta-carotene cis-trans-isomerase (reversible) (R09655_REV), EC 5.2.1.12
   9,9'-dicis-zeta-Carotene + 1.42176 prot_Q9SAC0 -> 9,15,9'-tricis-zeta-Carotene  (chloroplast)
   Genes: At1g10830

63. 9,9'-dicis-zeta-carotene:quinone oxidoreductase (R09656), EC 1.3.5.6
   Quinone + 9,9'-dicis-zeta-Carotene + 0.447453 prot_standard -> Hydroquinone + 7,9,9'-tricis-Neurosporene  (chloroplast)

64. 9,9'-dicis-zeta-carotene:quinone oxidoreductase (reversible) (R09656_REV), EC 1.3.5.6
   Hydroquinone + 7,9,9'-tricis-Neurosporene + 0.447453 prot_standard -> Quinone + 9,9'-dicis-zeta-Carotene  (chloroplast)

65. 7,9,9'-tricis-neurosporene:quinone oxidoreductase (R09658), EC 1.3.5.6
   Quinone + 7,9,9'-tricis-Neurosporene + 0.447453 prot_standard -> Hydroquinone + 7,9,7',9'-tetracis-Lycopene  (chloroplast)

66. 7,9,9'-tricis-neurosporene:quinone oxidoreductase (reversible) (R09658_REV), EC 1.3.5.6
   Hydroquinone + 7,9,7',9'-tetracis-Lycopene + 0.447453 prot_standard -> Quinone + 7,9,9'-tricis-Neurosporene  (chloroplast)

67. 15-cis-phytoene:plastoquinone oxidoreductase (R09653), EC 1.3.5.5
   15-cis-Phytoene + Plastoquinone-9 + 0.330582 prot_G01123 -> Plastoquinol-9 + 15,9'-dicis-Phytofluene  (chloroplast)
   Genes: ATZin9_4G21840

68. 15,9'-dicis-phytofluene:plastoquinone oxidoreductase (R09654), EC 1.3.5.5
   Plastoquinone-9 + 15,9'-dicis-Phytofluene + 0.264917 prot_G01123 -> Plastoquinol-9 + 9,15,9'-tricis-zeta-Carotene  (chloroplast)
   Genes: ATZin9_4G21840

69. prephytoene diphosphate:geranylgeranyl-diphosphate geranylgeranyltransferase; 2.5.2.32 (R07270), EC 2.5.1.32
   Prephytoene diphosphate + 208.583 prot_G01237 -> Diphosphate, Pyrophosphate + all-trans-Phytoene  (chloroplast)
   Genes: ATZin9_5G24880

70. 15-cis-phytoene:plastoquinone oxidoreductase (R04786), EC 1.3.5.5
   all-trans-Phytoene + NAD+ + 0.330582 prot_G01123 -> NADH + H+, proton + all-trans-Phytofluene  (chloroplast)
   Genes: ATZin9_4G21840

71. 15-cis-phytoene:acceptor oxidoreductase (R04787), EC 1.3.5.5, 1.3.99.30
   all-trans-Phytofluene + NAD+ + 0.264917 prot_G01123 -> NADH + H+, proton + all-trans-zeta-Carotene  (chloroplast)
   Genes: ATZin9_4G21840